A KEGG organism pathway
Organism: Bacillus thuringiensis HD-789 (Prokaryotes > Bacteria > Bacilli > Bacillus)
Genes are placed on KEGG's reference pathway by orthology. The organism may not use every step.

[Reaction sequence 1]
(1) D-Glucose 1-phosphate => dTDP-glucose. dTTP + D-Glucose 1-phosphate <=> Diphosphate + dTDP-glucose (R02328, EC 2.7.7.24). Catalysed by glucose-1-phosphate thymidylyltransferase: BTF1_03810.
(2) dTDP-glucose => dTDP-4-oxo-6-deoxy-D-glucose. dTDP-glucose <=> dTDP-4-oxo-6-deoxy-D-glucose + H2O (R06513, EC 4.2.1.46). Catalysed by dTDP-glucose 4,6-dehydratase: BTF1_03820.
(3) dTDP-4-oxo-6-deoxy-D-glucose <=> dTDP-4-dehydro-beta-L-rhamnose (R06514, EC 5.1.3.13). Catalysed by dTDP-4-dehydrorhamnose 3,5-epimerase: BTF1_03815.
(4) dTDP-4-dehydro-beta-L-rhamnose => dTDP-L-rhamnose. dTDP-L-rhamnose + NADP+ <=> dTDP-4-dehydro-beta-L-rhamnose + NADPH + H+ (R02777, EC 1.1.1.133). Catalysed by dTDP-4-dehydrorhamnose reductase: BTF1_03825.

[Compounds on the reference map, across all species]
D-Glucose 1-phosphate; dTDP-4-dehydro-beta-L-rhamnose; dTDP-glucose; dTDP-6-deoxy-beta-L-talose; dTDP-L-rhamnose; dTDP-4-amino-4,6-dideoxy-D-glucose; dTDP-D-glucuronate; dTDP-3,4-dioxo-2,6-dideoxy-D-glucose; dTDP-D-fucose; dTDP-4-dimethylamino-4,6-dideoxy-5-C-methyl-D-allose; dTDP-4-oxo-5-C-methyl-L-rhamnose; dTDP-4-amino-4,6-dideoxy-5-C-methyl-D-allose; dTDP-4-oxo-6-deoxy-D-glucose; dTDP-3-oxo-6-deoxy-D-glucose; dTDP-3-oxo-4,6-dideoxy-D-glucose; dTDP-3-amino-3,4,6-trideoxy-D-glucose; dTDP-D-desosamine; dTDP-6-deoxy-D-allose; dTDP-3-methyl-4-oxo-2,6-dideoxy-L-allose; dTDP-L-mycarose; Maltol; dTDP-L-megosamine; dTDP-L-olivose; dTDP-L-oleandrose; dTDP-4-oxo-2,6-dideoxy-D-glucose; dTDP-3-amino-3,6-dideoxy-D-glucose; dTDP-4-oxo-6-deoxy-D-allose; dTDP-4-oxo-2,6-dideoxy-L-mannose; dTDP-4-oxo-2,6-dideoxy-D-allose; dTDP-D-mycaminose; dTDP-3-amino-2,3,6-trideoxy-4-keto-D-glucose; dTDP-5-dimethyl-L-lyxose; dTDP-3-oxo-2,6-dideoxy-D-glucose; dTDP-2,6-dideoxy-D-kanosamine; dTDP-D-angolosamine; dTDP-4-oxo-2,3,6-trideoxy-D-glucose; dTDP-4-amino-2,3,4,6-tetradeoxy-D-glucose; dTDP-D-forosamine; dTDP-3-methyl-4-oxo-2,6-dideoxy-D-glucose; dTDP-3-amino-3,6-dideoxy-alpha-D-galactopyranose; dTDP-3-dimethylamino-3,6-dideoxy-alpha-D-galactopyranose; dTDP-3-dehydro-6-deoxy-alpha-D-galactopyranose; dTDP-3-acetamido-3,6-dideoxy-alpha-D-galactopyranose; dTDP-alpha-D-fucofuranose; dTDP-3-O-methyl-4-oxo-2,6-dideoxy-L-mannose; dTDP-3-N,N-dimethylamino-2,3,6-trideoxy-4-keto-D-glucose; dTDP-3-N,N-dimethylamino-4-oxo-2,3,6-trideoxy-L-allose; dTDP-4-hydroxyamino-4,6-dideoxy-alpha-D-glucose; dTDP-4-deoxy-4-thio-alpha-D-digitoxose; dTDP-3-O-methyl-beta-L-rhamnose; dTDP-4-oxo-alpha-D-xylose; dTDP-4-oxo-2-deoxy-alpha-D-pentos-2-ene; dTDP-4-oxo-2-deoxy-beta-L-xylose; dTDP-4-amino-2,4-dideoxy-beta-L-xylose; dTDP-4-methylamino-2,4-dideoxy-beta-L-xylose; dTDP-4-ethylamino-3-O-methyl-2,4-dideoxy-L-threo-pentopyranose; dTDP-3-methyl-4-oxo-alpha-D-ribopyranose; dTDP-madurosamine

Name of this pathway: Polyketide sugar unit biosynthesis - Bacillus thuringiensis HD-789
KEGG pathway btn00523
Class: Metabolism > Metabolism of terpenoids and polyketides

[Modules complete in this genome]
* dTDP-L-Rha biosynthesis, Glc-1P => dTDP-L-Rha (M00793)

[Related pathways]
* Novobiocin biosynthesis; Amino sugar and nucleotide sugar metabolism; Streptomycin biosynthesis
